Carbon fixation pathways in prokaryotes in Streptococcus dysgalactiae subsp. equisimilis (strain GGS_124)
Subsystem of Path2Models BMID000000141671, a genome-scale metabolic model of Streptococcus dysgalactiae subsp. equisimilis (strain GGS_124). It holds 15 reactions and 29 genes.
The model assigns no subsystems; reactions are grouped by the KEGG pathway of their KEGG reaction, so a group may be only a fragment of its pathway. Arrows are two-way because the pipeline did not curate directions.

reaction | equation | compartment | EC | gene rule | PMID
(S)-3-Hydroxybutanoyl-CoA:NAD+ oxidoreductase | H(+) + NADH(2-) + acetoacetyl-CoA(4-) <-> (S)-3-hydroxybutanoyl-CoA(4-) + NAD(+) | intracellular | 1.1.1.157, 1.1.1.211, 1.1.1.35 | SDEG_1598 | -
Acetyl-CoA:acetyl-CoA C-acetyltransferase | CoA + acetoacetyl-CoA(4-) <-> 2 acetyl-CoA(4-) | intracellular | 2.3.1.16, 2.3.1.9 | SDEG_0561 or SDEG_1700 | -
acetyl-CoA:phosphate acetyltransferase | CoA + acetyl phosphate(2-) <-> acetyl-CoA(4-) + phosphate | intracellular | 2.3.1.8 | SDEG_0889 | -
Acetyl-CoA:carbon-dioxide ligase (ADP-forming) | H(+) + malonyl-CoA(5-) + ADP + phosphate <-> acetyl-CoA(4-) + ATP + bicarbonate | intracellular | 6.4.1.2 | SDEG_1812 or SDEG_1813 or SDEG_1814 or SDEG_1816 | -
Pyruvate:carbon-dioxide ligase (ADP-forming) | pyruvate + ATP + bicarbonate <-> H(+) + oxaloacetate + ADP + phosphate | intracellular | 6.4.1.1 | SDEG_0982 or SDEG_0989 or SDEG_0999 | -
phosphate:oxaloacetate carboxy-lyase (adding phosphate;phosphoenolpyruvate-forming) | H(+) + oxaloacetate + phosphate <-> CO(2) + H2O + phosphoenolpyruvate | intracellular | 4.1.1.31 | SDEG_0621 | -
pyruvate:ferredoxin 2-oxidoreductase (CoA-acetylating) | H(+) + CO(2) + reduced ferredoxin + acetyl-CoA(4-) <-> CoA + oxidized ferredoxin + pyruvate | intracellular | 1.2.7.-, 1.2.7.1 | SDEG_0175 or SDEG_1246 or SDEG_1248 or SDEG_1249 or SDEG_1250 or SDEG_1897 | -
2-oxoglutarate:ferredoxin oxidoreductase (decarboxylating) | 2 H(+) + CO(2) + 2 reduced ferredoxin + succinyl-CoA(5-) <-> CoA + 2 oxidized ferredoxin + 2-oxoglutarate | intracellular | 1.2.7.3 | SDEG_1246 | -
ATP:pyruvate,phosphate phosphotransferase | pyruvate + ATP + phosphate <-> H(+) + diphosphate(3-) + AMP + phosphoenolpyruvate | intracellular | 2.7.9.1 | SDEG_1840 | -
ATP:pyruvate,water phosphotransferase | H2O + pyruvate + ATP <-> 2 H(+) + AMP + phosphoenolpyruvate + phosphate | intracellular | 2.7.9.2 | SDEG_1094 | -
acetyl-CoA:oxaloacetate C-acetyltransferase [(pro-S)-carboxymethyl-forming, ADP-phosphorylating] | CoA + citrate + ATP <-> acetyl-CoA(4-) + oxaloacetate + ADP + phosphate | intracellular | 2.3.3.8, 4.1.3.6 | SDEG_0985 or SDEG_0986 or SDEG_0987 | -
ATP:acetate phosphotransferase | acetyl phosphate(2-) + ADP <-> acetate + ATP | intracellular | 2.7.2.1, 2.7.2.15 | SDEG_0142 | -
5,10-methylenetetrahydrofolate:NADP+ oxidoreductase | (6R)-5,10-methylenetetrahydrofolate + NADP(+) <-> (6R)-5,10-methenyltetrahydrofolate + NADPH | intracellular | 1.5.1.5 | SDEG_1488 | -
5,10-Methenyltetrahydrofolate 5-hydrolase (decyclizing) | H2O + (6R)-5,10-methenyltetrahydrofolate <-> H(+) + 10-formyltetrahydrofolate(2-) | intracellular | 3.5.4.9, 6.3.4.3 | SDEG_1488 | -
Formate:tetrahydrofolate ligase (ADP-forming) | ATP + formate + (6S)-5,6,7,8-tetrahydrofolate <-> 10-formyltetrahydrofolate(2-) + ADP + phosphate | intracellular | 3.5.4.9, 6.3.4.3 | SDEG_1033 or SDEG_2059 or SDEG_0047 or SDEG_0049 | -